De Novo Triacylglycerol Biosynthesis TG(i-24:0/i-18:0/i-20:0) (SMP0043173, PW044077)

Organism: Homo sapiens
Category: Metabolite Pathway / Metabolic

Description:
A triglyceride (TG, triacylglycerol, TAG, or triacylglyceride) is an ester derived from glycerol and three fatty acids. Triglycerides are the main constituents of body fat in humans and other animals, as well as vegetable fat. They are also present in the blood to enable the bidirectional transference of adipose fat and blood glucose from the liver, and are a major component of human skin oils. (Wikipedia) De novo biosynthesis of triglycerides is also known as the phosphatidic acid pathway, and it is mainly associated with the liver and adipose tissue. All membrane-localized enzymes are coloured dark green in the image. First, dihydroxyacetone phosphate (or glycerone phosphate) from glycolysis is used by the cytosolic enzyme glycerol-3-phosphate dehydrogenase [NAD(+)] to synthesize sn-glycerol 3-phosphate. Second, the mitochondrial outer membrane enzyme glycerol-3-phosphate acyltransferase esterifies an acyl-group to the sn-1 position of sn-glycerol 3-phosphate to form 1-acyl-sn-glycerol 3-phosphate (lysophosphatidic acid or LPA). The next three steps are localized to the endoplasmic reticulum membrane. The enzyme 1-acyl-sn-glycerol-3-phosphate acyltransferase converts LPA into phosphatidic acid (1,2-diacyl-sn-glycerol 3-phosphate) by esterifying an acyl-group to the sn-2 position of the glycerol backbone. Next, magnesium-dependent phosphatidate phosphatase catalyzes the conversion of phosphatidic acid into diacylglycerol. Last, the enzyme diacylglycerol O-acyltransferase synthesizes triacylglycerol from diacylglycerol and a fatty acyl-CoA.

Proteins:
Glycerol-3-phosphate acyltransferase 1, mitochondrial (GPAM, Q9HCL2); Glycerol-3-phosphate dehydrogenase [NAD(+)], cytoplasmic (GPD1, P21695); 1-acyl-sn-glycerol-3-phosphate acyltransferase alpha (AGPAT1, Q99943); Diacylglycerol O-acyltransferase 1 (DGAT1, O75907); Phosphatidate phosphatase LPIN1 (LPIN1, Q14693)

Metabolites:
Coenzyme A; DG(i-24:0/i-18:0/0:0); Dihydroxyacetone phosphate; Glycerol 3-phosphate; Hydrogen Ion; Isoeicosanoyl-CoA; Isooctadecanoyl-CoA; Isotetracosanoyl-CoA; LPA(i-24:0/0:0); NAD; NADH; PA(i-24:0/i-18:0); Phosphate; TG(i-24:0/i-18:0/i-20:0); Water

Steps:
1. NADH + Dihydroxyacetone phosphate + Hydrogen Ion => NAD + Glycerol 3-phosphate; catalyst: Glycerol-3-phosphate dehydrogenase [NAD(+)], cytoplasmic (GPD1)
2. Isotetracosanoyl-CoA + Glycerol 3-phosphate => Coenzyme A + LPA(i-24:0/0:0); catalyst: Glycerol-3-phosphate acyltransferase 1, mitochondrial (GPAM)
3. Isooctadecanoyl-CoA + LPA(i-24:0/0:0) => Coenzyme A + PA(i-24:0/i-18:0); catalyst: 1-acyl-sn-glycerol-3-phosphate acyltransferase alpha (AGPAT1)
4. Water + PA(i-24:0/i-18:0) => DG(i-24:0/i-18:0/0:0) + Phosphate; catalyst: Phosphatidate phosphatase LPIN1 (LPIN1)
5. DG(i-24:0/i-18:0/0:0) + Isoeicosanoyl-CoA => Coenzyme A + TG(i-24:0/i-18:0/i-20:0); catalyst: Diacylglycerol O-acyltransferase 1 (DGAT1)

Linked pathways:
Glycolysis via Dihydroxyacetone phosphate

References:
PMID 18238778, PMID 21873652, PMID 16214399, PMID 8944226, PMID 24549054, PMID 7772607, PMID 14702039, PMID 17974005